Path2Models BMID000000142334: Pentose phosphate pathway
Organism: Shigella flexneri serotype X (strain 2002017)
28 reactions and 28 genes.
The model assigns no subsystems; reactions are grouped by the KEGG pathway of their KEGG reaction, so a group may be only a fragment of its pathway. Arrows are two-way because the pipeline did not curate directions.

1. D-fructose-1,6-bisphosphate D-glyceraldehyde-3-phosphate-lyase (glycerone-phosphate-forming), EC 4.1.2.13
   D-fructofuranose 1,6-bisphosphate(4-) <=> D-glyceraldehyde 3-phosphate + glycerone phosphate  (intracellular)
   Genes: SFxv_2388 or SFxv_3189
   KEGG R01068, R01070

2. 2-dehydro-3-deoxy-D-gluconate-6-phosphate D-glyceraldehyde-3-phosphate-lyase, EC 4.1.2.-, 4.1.2.14
   pyruvate + D-glyceraldehyde 3-phosphate <=> 2-dehydro-3-deoxy-6-phosphonato-D-gluconate(3-)  (intracellular)
   Genes: SFxv_2083
   KEGG R05605

3. ATP:2-dehydro-3-deoxy-D-gluconate 6-phosphotransferase, EC 2.7.1.45
   H(+) + 2-dehydro-3-deoxy-6-phosphonato-D-gluconate(3-) + ADP <=> ATP + 2-dehydro-3-deoxy-D-gluconate  (intracellular)
   Genes: SFxv_3877
   KEGG R01541

4. 6-Phospho-D-gluconate hydro-lyase(2-dehydro-3-deoxy-6-phospho-D-gluconate-forming), EC 4.2.1.12
   H2O + 2-dehydro-3-deoxy-6-phosphonato-D-gluconate(3-) <=> 6-phosphonatooxy-D-gluconate  (intracellular)
   Genes: SFxv_2084
   KEGG R02036

5. 6-phospho-D-gluconate:NADP+ 2-oxidoreductase (decarboxylating), EC 1.1.1.-, 1.1.1.44
   CO(2) + D-ribulose 5-phosphate(2-) + NADPH <=> 6-phosphonatooxy-D-gluconate + NADP(+)  (intracellular)
   Genes: SFxv_2326
   KEGG R01528

6. 6-Phospho-D-glucono-1,5-lactone lactonohydrolase, EC 3.1.1.31
   H2O + 6-O-phosphono-D-glucono-1,5-lactone <=> H(+) + 6-phosphonatooxy-D-gluconate  (intracellular)
   Genes: SFxv_0963
   KEGG R02035

7. ATP:D-Gluconate 6-phosphotransferase, EC 2.7.1.12
   H(+) + 6-phosphonatooxy-D-gluconate + ADP <=> ATP + D-gluconate  (intracellular)
   Genes: SFxv_3776
   KEGG R01737

8. D-gluconate:NADP+ 2-oxidoreductase, EC 1.1.1.215
   H(+) + 2-dehydro-D-gluconate + NADPH <=> D-gluconate + NADP(+)  (intracellular)
   Genes: SFxv_3911
   KEGG R01739

9. D-Gluconate:(acceptor) 2-oxidoreductase, EC 1.1.99.3
   H(+) + D-gluconate + FAD <=> H(+) + FADH2 + 2-dehydro-D-gluconate  (intracellular)
   Genes: SFxv_3911
   KEGG R01741

10. D-glucose-6-phosphate:NADP+ 1-oxidoreductase, EC 1.1.1.49
   H(+) + 6-O-phosphono-D-glucono-1,5-lactone + NADPH <=> NADP(+) + beta-D-glucose 6-phosphate(2-)  (intracellular)
   Genes: SFxv_2085
   KEGG R00835, R02736

11. alpha-D-Glucose 6-phosphate ketol-isomerase, EC 5.1.3.15, 5.3.1.9
   alpha-D-glucose 6-phosphate(2-) <=> beta-D-glucose 6-phosphate(2-)  (intracellular)
   Genes: SFxv_4557 or SFxv_1629
   KEGG R02739

12. 2-deoxy-D-ribose-5-phosphate acetaldehyde-lyase (D-glyceraldehyde-3-phosphate-forming), EC 4.1.2.4
   D-glyceraldehyde 3-phosphate + acetaldehyde <=> 2-deoxy-D-ribofuranose 5-phosphate(2-)  (intracellular)
   Genes: SFxv_4806
   KEGG R01066

13. R02750, EC 2.7.1.15
   H(+) + 2-deoxy-D-ribofuranose 5-phosphate(2-) + ADP <=> ATP + Deoxyribose  (intracellular)
   Genes: SFxv_4180
   KEGG R02750

14. 2-deoxy-D-ribose 1-phosphate 1,5-phosphomutase, EC 5.4.2.7
   2-deoxy-alpha-D-ribose 1-phosphate(2-) <=> 2-deoxy-D-ribofuranose 5-phosphate(2-)  (intracellular)
   Genes: SFxv_4808
   KEGG R02749

15. Sedoheptulose-7-phosphate:D-glyceraldehyde-3-phosphate glycolaldehyde transferase, EC 2.2.1.1
   sedoheptulose 7-phosphate(2-) + D-glyceraldehyde 3-phosphate <=> D-xylulose 5-phosphate(2-) + D-ribose 5-phosphate  (intracellular)
   Genes: SFxv_2761 or SFxv_3204
   KEGG R01641

16. ATP:D-ribose-5-phosphate diphosphotransferase, EC 2.7.6.1
   H(+) + AMP + 5-phosphoribosyl diphosphate <=> ATP + D-ribose 5-phosphate  (intracellular)
   Genes: SFxv_1382
   KEGG R01049

17. D-Ribose 1,5-phosphomutase, EC 5.4.2.2, 5.4.2.7
   alpha-D-ribose 1-phosphate(2-) <=> D-ribose 5-phosphate  (intracellular)
   Genes: SFxv_4808 or SFxv_0667
   KEGG R01057

18. ATP:D-ribose 5-phosphotransferase, EC 2.7.1.15
   H(+) + ADP + D-ribose 5-phosphate <=> ATP + beta-D-ribose  (intracellular)
   Genes: SFxv_4180
   KEGG R01051

19. D-ribose-5-phosphate aldose-ketose-isomerase, EC 5.3.1.20, 5.3.1.6
   D-ribulose 5-phosphate(2-) <=> D-ribose 5-phosphate  (intracellular)
   Genes: SFxv_3179
   KEGG R01056

20. D-Ribulose-5-phosphate 3-epimerase, EC 5.1.3.1
   D-xylulose 5-phosphate(2-) <=> D-ribulose 5-phosphate(2-)  (intracellular)
   Genes: SFxv_3715
   KEGG R01529

21. D-Fructose 6-phosphate:D-glyceraldehyde-3-phosphate glycolaldehyde transferase, EC 2.2.1.1
   D-xylulose 5-phosphate(2-) + D-erythrose 4-phosphate(2-) <=> D-glyceraldehyde 3-phosphate + beta-D-fructofuranose 6-phosphate(2-)  (intracellular)
   Genes: SFxv_2761 or SFxv_3204
   KEGG R01067, R01830

22. sedoheptulose-7-phosphate:D-glyceraldehyde-3-phosphate glyceronetransferase, EC 2.2.1.2
   D-erythrose 4-phosphate(2-) + beta-D-fructofuranose 6-phosphate(2-) <=> sedoheptulose 7-phosphate(2-) + D-glyceraldehyde 3-phosphate  (intracellular)
   Genes: SFxv_0007 or SFxv_2760
   KEGG R01827, R08575

23. ATP:D-fructose-6-phosphate 1-phosphotransferase, EC 2.7.1.11
   H(+) + D-fructofuranose 1,6-bisphosphate(4-) + ADP <=> ATP + beta-D-fructofuranose 6-phosphate(2-)  (intracellular)
   Genes: SFxv_1690 or SFxv_4355 or SFxv_4364 or SFxv_4643
   KEGG R00756, R04779

24. D-Fructose-1,6-bisphosphate 1-phosphohydrolase, EC 3.1.3.11
   H2O + D-fructofuranose 1,6-bisphosphate(4-) <=> beta-D-fructofuranose 6-phosphate(2-) + phosphate  (intracellular)
   Genes: SFxv_4364 or SFxv_4643 or SFxv_1690 or SFxv_4355
   KEGG R00762, R04780

25. alpha-D-Glucose 6-phosphate ketol-isomerase, EC 5.3.1.9
   beta-D-fructofuranose 6-phosphate(2-) <=> alpha-D-glucose 6-phosphate(2-)  (intracellular)
   Genes: SFxv_4557
   KEGG R02740

26. ADP:D-fructose-6-phosphate 1-phosphotransferase, EC 2.7.1.146
   H(+) + AMP + D-fructofuranose 1,6-bisphosphate(4-) <=> ADP + beta-D-fructofuranose 6-phosphate(2-)  (intracellular)
   Genes: SFxv_1690 or SFxv_4355 or SFxv_4364 or SFxv_4643
   KEGG R05805, R09084

27. D-glucose:ubiquinone oxidoreductase, EC 1.1.5.2
   D-glucono-1,5-lactone + Ubiquinol <=> D-glucopyranose + Ubiquinone  (intracellular)
   Genes: SFxv_0127
   KEGG R06620

28. D-glucose:acceptor 1-oxidoreductase, EC 1.1.99.10, 1.1.99.35
   AH2 + D-glucono-1,5-lactone <=> D-glucopyranose + an oxidized electron acceptor  (intracellular)
   Genes: SFxv_0127
   KEGG R00305

Genes: SFxv_2388, SFxv_3189, SFxv_1690, SFxv_4355, SFxv_4364, SFxv_4643, SFxv_4557, SFxv_1629, SFxv_2083, SFxv_4180, SFxv_4808, SFxv_4806, SFxv_1382, SFxv_0667, SFxv_2761, SFxv_3204, SFxv_3179, SFxv_3715, SFxv_2326, SFxv_0963, SFxv_2085, SFxv_3877, SFxv_2084, SFxv_3776, SFxv_0127, SFxv_0007, SFxv_2760, SFxv_3911